One subsystem of Path2Models BMID000000141595, a genome-scale metabolic model of Nitratifractor salsuginis (strain DSM 16511 / JCM 12458 / E9I37-1): 8 reactions and 18 genes.
The model assigns no subsystems; reactions are grouped by the KEGG pathway of their KEGG reaction, so a group may be only a fragment of its pathway. Arrows are two-way because the pipeline did not curate directions.

1. ATP:D-glucose 6-phosphotransferase, EC 2.7.1.1, 2.7.1.2
   H(+) + beta-D-glucose 6-phosphate(2-) + ADP <-> ATP + D-glucopyranose  (intracellular)
   Genes: Nitsa_0987
   KEGG R00299

2. dTDP-6-deoxy-L-talose:NADP+ 4-oxidoreductase, EC 1.1.1.133, 1.1.1.134
   H(+) + dTDP-4-dehydro-6-deoxy-L-mannose(2-) + NADPH <-> NADP(+) + dTDP-6-deoxy-beta-L-mannose  (intracellular)
   Genes: Nitsa_1409 or MetaCyc_GHWN_1440_MONOMER
   KEGG R02776, R02777

3. dTDP-4-dehydro-6-deoxy-D-glucose 3,5-epimerase, EC 5.1.3.13
   dTDP-4-dehydro-6-deoxy-L-mannose(2-) <-> dTDP-4-dehydro-6-deoxy-alpha-D-glucose  (intracellular)
   Genes: Nitsa_1408 or MetaCyc_GHWN_1439_MONOMER
   KEGG R06514

4. dTDPglucose 4,6-hydro-lyase, EC 4.2.1.46
   H2O + dTDP-4-dehydro-6-deoxy-alpha-D-glucose <-> dTDP-alpha-D-glucose  (intracellular)
   Genes: Nitsa_1410 or Nitsa_1729 or MetaCyc_GHWN_1441_MONOMER or MetaCyc_GHWN_1767_MONOMER
   KEGG R06513

5. dTTP:alpha-D-glucose-1-phosphate thymidylyltransferase, EC 2.7.7.24, 2.7.7.33
   H(+) + diphosphate(3-) + dTDP-alpha-D-glucose <-> H(+) + dTTP(3-) + alpha-D-glucose 1-phosphate(2-)  (intracellular)
   Genes: Nitsa_1407 or Nitsa_1730 or MetaCyc_GHWN_1438_MONOMER or MetaCyc_GHWN_1768_MONOMER
   KEGG R02328

6. alpha-D-Glucose 1-phosphate 1,6-phosphomutase, EC 5.4.2.2, 5.4.2.5
   beta-D-glucose 6-phosphate(2-) <-> alpha-D-glucose 1-phosphate(2-)  (intracellular)
   Genes: Nitsa_1006
   KEGG R08639

7. 1D-myo-inositol-3-phosphate lyase (isomerizing), EC 5.5.1.4
   beta-D-glucose 6-phosphate(2-) <-> 1D-myo-inositol 3-phosphate(2-)  (intracellular)
   KEGG R07324

8. 1D-myo-Inositol 3-phosphate phosphohydrolase, EC 3.1.3.25
   H2O + 1D-myo-inositol 3-phosphate(2-) <-> myo-inositol + phosphate  (intracellular)
   Genes: Nitsa_1449 or Nitsa_2085 or MetaCyc_GHWN_1480_MONOMER or MetaCyc_GHWN_2133_MONOMER
   KEGG R01187

Subsystem: Streptomycin biosynthesis